Pyruvate metabolism in Sphingomonas psychrotolerans
Subsystem of 1327635.0 (lanl/friendlyNets), a genome-scale metabolic model of Sphingomonas psychrotolerans. It holds 9 reactions and 10 genes.
The model file names no subsystems; reactions are grouped by the subsystem or pathway that their identifiers have in BiGG, VMH, KEGG or MetaCyc, so a group may be only a fragment of its pathway.

reaction | equation | compartment | EC | gene rule | PMID
rxn00251_c0: phosphate:oxaloacetate carboxy-lyase (adding phosphate;phosphoenolpyruvate-forming) | Phosphate + Oxaloacetate + H+ ⇌ H2O + CO2 + Phosphoenolpyruvate | cytosol | 4.1.1.31 | WP_100282530.1 | -
rxn00145_c0: (S)-Lactate:ferricytochrome-c 2-oxidoreductase | 2 Cytochrome c3+ + L-Lactate ⇌ Pyruvate + 2 H+ + 2 Cytochrome c2+ | cytosol | 1.1.2.3 | WP_100280623.1 | -
rxn00500_c0: (R)-Lactate:NAD+ oxidoreductase | D-Lactate + NAD ⇌ NADH + Pyruvate + H+ | cytosol | 1.1.1.28 | WP_100284381.1 | -
rxn01831_c0: (R)-Lactaldehyde:NAD+ oxidoreductase | D-Lactaldehyde + NAD ⇌ 2-Oxopropanal + NADH + H+ | cytosol | 1.1.1.21, 1.1.1.78, 1.1.1.79 | WP_100281508.1 or WP_100281508.1 | -
rxn01834_c0: (R)-S-Lactoylglutathione methylglyoxal-lyase (isomerizing) | (R)-S-Lactoylglutathione ⇌ GSH + 2-Oxopropanal | cytosol | 4.4.1.5 | WP_100283723.1 | -
rxn00227_c0: Acetyl phosphate phosphohydrolase | Acetylphosphate + H2O → Phosphate + Acetate + H+ | cytosol | 3.6.1.7 | WP_100281026.1 | -
rxn01274_c0: (R)-S-Lactoylglutathione hydrolase | (R)-S-Lactoylglutathione + H2O → GSH + H+ + D-Lactate | cytosol | 3.1.2.6 | WP_100283725.1 or WP_100281484.1 | -
rxn00330_c0: acetyl-CoA:glyoxylate C-acetyltransferase (thioester-hydrolysing, carboxymethyl-forming) | H2O + Acetyl-CoA + Glyoxalate → CoA + H+ + L-Malate | cytosol | 2.3.3.9, 4.1.3.2 | WP_100281501.1 | -
rxn00161_c0: (S)-Malate:NADP+ oxidoreductase(oxaloacetate-decarboxylating) | NADP + L-Malate → NADPH + CO2 + Pyruvate | cytosol | 1.1.1.40 | WP_100283673.1 | -